Pathway: Vitamin B6 metabolism - Anaplasma phagocytophilum Dog2
KEGG pathway apd00750
Organism: Anaplasma phagocytophilum Dog2 (Prokaryotes > Bacteria > Alphaproteobacteria > Anaplasma)
Projected from a reference pathway through KEGG orthologs, so not all of it need apply to this organism.
Class: Metabolism > Metabolism of cofactors and vitamins

Reactions:
- 3-Amino-2-oxopropyl phosphate => Pyridoxine phosphate. 3-Amino-2-oxopropyl phosphate + 1-Deoxy-D-xylulose 5-phosphate <=> Pyridoxine phosphate + Orthophosphate + 2 H2O (R05838, EC 2.6.99.2). Catalysed by pyridoxine 5-phosphate synthase: YYY_03675.
- Pyridoxine phosphate => Pyridoxal phosphate. Pyridoxine phosphate + Oxygen <=> Hydrogen peroxide + Pyridoxal phosphate (R00278, EC 1.4.3.5). Catalysed by pyridoxamine 5'-phosphate oxidase: YYY_04650.
- Pyridoxine <=> Pyridoxal. Pyridoxine + Oxygen <=> Pyridoxal + Hydrogen peroxide (R01711, EC 1.4.3.5). Catalysed by pyridoxamine 5'-phosphate oxidase: YYY_04650.
- Pyridoxamine phosphate => Pyridoxal phosphate. Pyridoxamine phosphate + H2O + Oxygen <=> Pyridoxal phosphate + Ammonia + Hydrogen peroxide (R00277, EC 1.4.3.5). Catalysed by pyridoxamine 5'-phosphate oxidase: YYY_04650.
- Pyridoxamine <=> Pyridoxal. Pyridoxamine + H2O + Oxygen <=> Pyridoxal + Ammonia + Hydrogen peroxide (R01710, EC 1.4.3.5). Catalysed by pyridoxamine 5'-phosphate oxidase: YYY_04650.
